A KEGG organism pathway
Organism: Mycolicibacterium smegmatis INHR1 (Prokaryotes > Bacteria > Actinomycetota > Mycolicibacterium)
Derived from the reference map by orthology, which does not show that the pathway is active here.

## Reactions
Cholesterol => Cholest-4-en-3-one. Cholesterol + Oxygen <=> Cholest-4-en-3-one + Hydrogen peroxide (R01459, EC 1.1.3.6). Catalysed by cholesterol oxidase: LI99_08010.
Cholest-4-en-3-one => Delta4-Dafachronic acid. Cholest-4-en-3-one + 6 Reduced ferredoxin + 6 H+ + 3 Oxygen <=> Delta4-Dafachronic acid + 6 Oxidized ferredoxin + 4 H2O (R11357, EC 1.14.15.29). Catalysed by cholest-4-en-3-one 26-monooxygenase: LI99_17535, LI99_28950, LI99_29645.
Androstenedione => Androsta-1,4-diene-3,17-dione. Androstenedione + Acceptor <=> Androsta-1,4-diene-3,17-dione + Reduced acceptor (R09884, EC 1.3.99.4). Catalysed by 3-oxosteroid 1-dehydrogenase: LI99_14265, LI99_14275, LI99_24060, LI99_29380.
Androsta-1,4-diene-3,17-dione => 9alpha-Hydroxyandrosta-1,4-diene-3,17-dione. Androsta-1,4-diene-3,17-dione + 2 Reduced ferredoxin + 2 H+ + Oxygen <=> 9alpha-Hydroxyandrosta-1,4-diene-3,17-dione + 2 Oxidized ferredoxin + H2O (R09860, EC 1.14.15.30). Catalysed by 3-ketosteroid 9alpha-monooxygenase subunit A: LI99_14280, LI99_29305; 3-ketosteroid 9alpha-monooxygenase subunit B: LI99_14395, LI99_29860.
3-Hydroxy-9,10-secoandrosta-1,3,5(10)-triene-9,17-dione => 3,4-Dihydroxy-9,10-secoandrosta-1,3,5(10)-triene-9,17-dione. 3-Hydroxy-9,10-secoandrosta-1,3,5(10)-triene-9,17-dione + Reduced FMN + Oxygen <=> 3,4-Dihydroxy-9,10-secoandrosta-1,3,5(10)-triene-9,17-dione + FMN + H2O (R09819, EC 1.14.14.12). Catalysed by 3-hydroxy-9,10-secoandrosta-1,3,5(10)-triene-9,17-dione monooxygenase: LI99_10355, LI99_14390, LI99_29855; 3-hydroxy-9,10-secoandrosta-1,3,5(10)-triene-9,17-dione monooxygenase reductase component: LI99_29840.
3,4-Dihydroxy-9,10-secoandrosta-1,3,5(10)-triene-9,17-dione => 3-Hydroxy-5,9,17-trioxo-4,5:9,10-disecoandrosta-1(10),2-dien-4-oate. 3,4-Dihydroxy-9,10-secoandrosta-1,3,5(10)-triene-9,17-dione + Oxygen <=> 3-Hydroxy-5,9,17-trioxo-4,5:9,10-disecoandrosta-1(10),2-dien-4-oate (R04597, EC 1.13.11.25). Catalysed by 3,4-dihydroxy-9,10-secoandrosta-1,3,5(10)-triene-9,17-dione 4,5-dioxygenase: LI99_14385, LI99_29845.
3-Hydroxy-5,9,17-trioxo-4,5:9,10-disecoandrosta-1(10),2-dien-4-oate => 3-[(3aS,4S,7aS)-7a-Methyl-1,5-dioxo-octahydro-1H-inden-4-yl]propanoate. 3-Hydroxy-5,9,17-trioxo-4,5:9,10-disecoandrosta-1(10),2-dien-4-oate + H2O <=> 3-[(3aS,4S,7aS)-7a-Methyl-1,5-dioxo-octahydro-1H-inden-4-yl]propanoate + (2Z,4Z)-2-Hydroxyhexa-2,4-dienoate (R09883, EC 3.7.1.17). Catalysed by 4,5:9,10-diseco-3-hydroxy-5,9,17-trioxoandrosta-1(10),2-diene-4-oate hydrolase: LI99_29850.
3-[(3aS,4S,7aS)-7a-Methyl-1,5-dioxo-octahydro-1H-inden-4-yl]propanoate => 3-[(3aS,4S,7aS)-7a-Methyl-1,5-dioxo-octahydro-1H-inden-4-yl]propanoyl-CoA. ATP + 3-[(3aS,4S,7aS)-7a-Methyl-1,5-dioxo-octahydro-1H-inden-4-yl]propanoate + CoA <=> AMP + Diphosphate + 3-[(3aS,4S,7aS)-7a-Methyl-1,5-dioxo-octahydro-1H-inden-4-yl]propanoyl-CoA (R10769, EC 6.2.1.41). Catalysed by HIP---CoA ligase: LI99_23610, LI99_29735.
3-[(3aS,4S,7aS)-7a-Methyl-1,5-dioxo-octahydro-1H-inden-4-yl]propanoyl-CoA <=> 3-[(3aS,4S,5R,7aS)-5-Hydroxy-7a-methyl-1-oxooctahydro-1H-inden-4-yl]propanoyl-CoA (R13475, EC 1.1.-.-). Catalysed by hydroxylacyl dehydrogenase: LI99_29725.
3-[(3aS,4S,5R,7aS)-5-Hydroxy-7a-methyl-1-oxooctahydro-1H-inden-4-yl]propanoyl-CoA => (2E)-3-[(3aS,4S,5R,7aS)-5-Hydroxy-7a-methyl-1-oxooctahydro-1H-inden-4-yl]prop-2-enoyl-CoA. 3-[(3aS,4S,5R,7aS)-5-Hydroxy-7a-methyl-1-oxooctahydro-1H-inden-4-yl]propanoyl-CoA + Acceptor <=> (2E)-3-[(3aS,4S,5R,7aS)-5-Hydroxy-7a-methyl-1-oxooctahydro-1H-inden-4-yl]prop-2-enoyl-CoA + Reduced acceptor (R13476, EC 1.3.99.-). Catalysed by 5OH-HIP-CoA dehydrogenase: LI99_29750; 5OH-HIP-CoA dehydrogenase: LI99_29730.
(2E)-3-[(3aS,4S,5R,7aS)-5-Hydroxy-7a-methyl-1-oxooctahydro-1H-inden-4-yl]prop-2-enoyl-CoA => 3-[(3aS,4S,5R,7aS)-5-Hydroxy-7a-methyl-1-oxooctahydro-1H-inden-4-yl]-3-hydroxypropanoyl-CoA. (2E)-3-[(3aS,4S,5R,7aS)-5-Hydroxy-7a-methyl-1-oxooctahydro-1H-inden-4-yl]prop-2-enoyl-CoA + H2O <=> 3-[(3aS,4S,5R,7aS)-5-Hydroxy-7a-methyl-1-oxooctahydro-1H-inden-4-yl]-3-hydroxypropanoyl-CoA (R13477, EC 4.2.1.-). Catalysed by enoyl-CoA hydratase: LI99_10960.
3-[(3aS,4S,5R,7aS)-5-Hydroxy-7a-methyl-1-oxooctahydro-1H-inden-4-yl]-3-hydroxypropanoyl-CoA <=> 3-[(3aS,4S,5R,7aS)-5-Hydroxy-7a-methyl-1-oxooctahydro-1H-inden-4-yl]-3-oxopropanoyl-CoA (R13478). Catalysed by 3-hydroxyl acyl-CoA dehydrogenase: LI99_29665.
3-[(3aS,4S,5R,7aS)-5-Hydroxy-7a-methyl-1-oxooctahydro-1H-inden-4-yl]-3-oxopropanoyl-CoA => Acetyl-CoA + (3aS,4S,5R,7aS)-5-Hydroxy-7a-methyl-1-oxooctahydro-1H-indene-4-carboxyl-CoA. 3-[(3aS,4S,5R,7aS)-5-Hydroxy-7a-methyl-1-oxooctahydro-1H-inden-4-yl]-3-oxopropanoyl-CoA + CoA <=> (3aS,4S,5R,7aS)-5-Hydroxy-7a-methyl-1-oxooctahydro-1H-indene-4-carboxyl-CoA + Acetyl-CoA (R13479, EC 2.3.1.16). Catalysed by acetyl-CoA acyltransferase: LI99_14995, LI99_23910, LI99_25720, LI99_29650, LI99_29710.
(3aS,4S,5R,7aS)-5-Hydroxy-7a-methyl-1-oxooctahydro-1H-indene-4-carboxyl-CoA <=> (7aS)-7a-Methyl-1,5-dioxo-2,3,5,6,7,7a-hexahydro-1H-indene-4-carboxyl-CoA (R13480). Catalysed by hydroxylacyl dehydrogenase: LI99_29725; acyl-CoA dehydrogenase: LI99_29690.
(7aS)-7a-Methyl-1,5-dioxo-2,3,5,6,7,7a-hexahydro-1H-indene-4-carboxyl-CoA => (3R)-2-(2-carboxyethyl)-3-methyl-6-oxocyclohex-1-ene-1-carboxyl-CoA. (7aS)-7a-Methyl-1,5-dioxo-2,3,5,6,7,7a-hexahydro-1H-indene-4-carboxyl-CoA + H2O <=> (3R)-2-(2-carboxyethyl)-3-methyl-6-oxocyclohex-1-ene-1-carboxyl-CoA (R13481, EC 4.1.-.-). Catalysed by HIEC-CoA hydrolase: LI99_29675.
(3R)-2-(2-carboxyethyl)-3-methyl-6-oxocyclohex-1-ene-1-carboxyl-CoA => 9-Carboxy-6-methyl-3,7-dioxononanoyl-CoA. (3R)-2-(2-carboxyethyl)-3-methyl-6-oxocyclohex-1-ene-1-carboxyl-CoA + H2O <=> 9-Carboxy-6-methyl-3,7-dioxononanoyl-CoA (R13482, EC 4.1.-.-). Catalysed by COCHEA-CoA hydrolase alpha subunit: LI99_29680; COCHEA-CoA hydrolase beta subunit: LI99_29685.
9-Carboxy-6-methyl-3,7-dioxononanoyl-CoA => Acetyl-CoA + 7-Carboxy-4-methyl-5-oxoheptanoyl-CoA. 9-Carboxy-6-methyl-3,7-dioxononanoyl-CoA + CoA <=> 7-Carboxy-4-methyl-5-oxoheptanoyl-CoA + Acetyl-CoA (R13483, EC 2.3.1.16). Catalysed by acetyl-CoA acyltransferase: LI99_14995, LI99_23910, LI99_25720, LI99_29650, LI99_29710.
7-Carboxy-4-methyl-5-oxoheptanoyl-CoA => (2E)-7-Carboxy-4-methyl-5-oxohept-2-enoyl-CoA. 7-Carboxy-4-methyl-5-oxoheptanoyl-CoA + Acceptor <=> (2E)-7-Carboxy-4-methyl-5-oxohept-2-enoyl-CoA + Reduced acceptor (R13484, EC 1.3.99.-). Catalysed by acyl-CoA dehydrogenase: LI99_29740; acyl-CoA dehydrogenase: LI99_29745.
(2E)-7-Carboxy-4-methyl-5-oxohept-2-enoyl-CoA => 7-Carboxy-3-hydroxy-4-methyl-5-oxoheptanoyl-CoA. (2E)-7-Carboxy-4-methyl-5-oxohept-2-enoyl-CoA + H2O <=> 7-Carboxy-3-hydroxy-4-methyl-5-oxoheptanoyl-CoA (R13485, EC 4.2.1.-). Catalysed by enoyl-CoA hydratase: LI99_23975, LI99_29115.
Delta4-Dafachronic acid => (25S)-3-Oxocholest-4-en-26-oyl-CoA. ATP + Delta4-Dafachronic acid + CoA <=> AMP + Diphosphate + (25S)-3-Oxocholest-4-en-26-oyl-CoA (R10770, EC 6.2.1.42). Catalysed by 3-oxocholest-4-en-26-oate---CoA ligase: LI99_11105, LI99_11160, LI99_18335, LI99_29250.
(25S)-3-Oxocholest-4-en-26-oyl-CoA => 3-Oxocholest-4,24-dien-26-oyl-CoA. (25S)-3-Oxocholest-4-en-26-oyl-CoA + Acceptor <=> 3-Oxocholest-4,24-dien-26-oyl-CoA + Reduced acceptor (R13463, EC 1.3.99.-). Catalysed by 3-oxocholest-4-en-26-oyl-CoA dehydrogenase alpha subunit: LI99_29210; 3-oxocholest-4-en-26-oyl-CoA dehydrogenase beta subunit: LI99_29215.
Cholest-4-en-3-one => (25R)-3-Oxocholest-4-en-26-oate. Cholest-4-en-3-one + 6 Reduced [2Fe-2S] ferredoxin + 3 Oxygen <=> (25R)-3-Oxocholest-4-en-26-oate + 6 Oxidized [2Fe-2S] ferredoxin + 4 H2O (R11361, EC 1.14.15.28). Catalysed by cholest-4-en-3-one 26-monooxygenase: LI99_29270.
(25R)-3-Oxocholest-4-en-26-oate => (25R)-3-Oxocholest-4-en-26-oyl-CoA. (25R)-3-Oxocholest-4-en-26-oate + ATP + CoA <=> (25R)-3-Oxocholest-4-en-26-oyl-CoA + AMP + Diphosphate (R13461, EC 6.2.1.42). Catalysed by 3-oxocholest-4-en-26-oate---CoA ligase: LI99_11105, LI99_11160, LI99_18335, LI99_29250.
(25R)-3-Oxocholest-4-en-26-oyl-CoA <=> (25S)-3-Oxocholest-4-en-26-oyl-CoA (R13462, EC 5.1.99.4). Catalysed by alpha-methylacyl-CoA racemase: LI99_19790, LI99_20395, LI99_25645, LI99_28360.
Cholesterol => Cholest-4-en-3-one. Cholesterol + NAD+ <=> Cholest-4-en-3-one + NADH + H+ (R09920, EC 1.1.1.145, 5.3.3.1). Catalysed by 3beta-hydroxy-Delta5-steroid dehydrogenase / steroid Delta-isomerase: LI99_25865.
5alpha-Androstane-3,17-dione => Androstenedione. 5alpha-Androstane-3,17-dione + Acceptor <=> Androstenedione + Reduced acceptor (R01834, EC 1.3.99.5). Catalysed by 3-oxo-5alpha-steroid 4-dehydrogenase: LI99_14295.
5-Androstene-3,17-dione <=> Androstenedione (R09955, EC 5.3.3.1). Catalysed by steroid Delta-isomerase: LI99_26010, LI99_29020, LI99_33585.
3,24-Dioxocholest-4-en-26-oyl-CoA => Propanoyl-CoA + 3-Oxochol-4-en-24-oyl-CoA. 3,24-Dioxocholest-4-en-26-oyl-CoA + CoA <=> 3-Oxochol-4-en-24-oyl-CoA + Propanoyl-CoA (R13467, EC 2.3.1.16). Catalysed by acetyl-CoA acyltransferase: LI99_14995, LI99_23910, LI99_25720, LI99_29650, LI99_29710.
3-Oxochol-4-en-24-oyl-CoA => 3-Oxochol-4,22-dien-24-oyl-CoA. 3-Oxochol-4-en-24-oyl-CoA + Acceptor <=> 3-Oxochol-4,22-dien-24-oyl-CoA + Reduced acceptor (R13468, EC 1.3.99.-). Catalysed by 3-oxochol-4-en-24-oyl-CoA dehydrogenase: LI99_29870.
3-Oxochol-4,22-dien-24-oyl-CoA => (22S)-Hydroxy-3-oxochol-4-en-24-oyl-CoA. 3-Oxochol-4,22-dien-24-oyl-CoA + H2O <=> (22S)-Hydroxy-3-oxochol-4-en-24-oyl-CoA (R13469). Catalysed by 3-oxochol-4,22-dien-24-oyl-CoA hydratase (S-form): LI99_29385.
(22S)-Hydroxy-3-oxochol-4-en-24-oyl-CoA => 3,22-Dioxochol-4-en-24-oyl-CoA. (22S)-Hydroxy-3-oxochol-4-en-24-oyl-CoA + NAD+ <=> 3,22-Dioxochol-4-en-24-oyl-CoA + NADH + H+ (R13470, EC 1.1.1.-). Catalysed by (22S)-hydroxy-3-oxochol-4-en-24-oyl-CoA dehydrogenase: fabG (LI99_29200).
3,22-Dioxochol-4-en-24-oyl-CoA => Acetyl-CoA + 3-Oxopregnene-20-carboxyl-CoA. 3,22-Dioxochol-4-en-24-oyl-CoA + CoA <=> 3-Oxopregnene-20-carboxyl-CoA + Acetyl-CoA (R13471, EC 2.3.1.16). Catalysed by acetyl-CoA acyltransferase: LI99_14995, LI99_23910, LI99_25720, LI99_29650, LI99_29710.
3-Oxopregnene-20-carboxyl-CoA => 3-Oxo-4,17-pregnadiene-20-carboxyl-CoA. 3-Oxopregnene-20-carboxyl-CoA + Acceptor <=> 3-Oxo-4,17-pregnadiene-20-carboxyl-CoA + Reduced acceptor (R13472). Catalysed by 3-oxo-4-pregnene-20-carboxyl-CoA dehydrogenase alpha subunit: LI99_29640; 3-oxo-4-pregnene-20-carboxyl-CoA dehydrogenase beta subunit: LI99_29635.
3-Oxo-4,17-pregnadiene-20-carboxyl-CoA => 17-Hydroxy-3-oxo-4-pregnene-20-carboxyl-CoA. 3-Oxo-4,17-pregnadiene-20-carboxyl-CoA + H2O <=> 17-Hydroxy-3-oxo-4-pregnene-20-carboxyl-CoA (R13473, EC 4.2.1.-). Catalysed by 3-oxo-4,17-pregnadiene-20-carboxyl-CoA hydratase alpha subunit: LI99_29630; 3-oxo-4,17-pregnadiene-20-carboxyl-CoA hydratase beta subunit: LI99_29625.
17-Hydroxy-3-oxo-4-pregnene-20-carboxyl-CoA => Propanoyl-CoA + Androstenedione. 17-Hydroxy-3-oxo-4-pregnene-20-carboxyl-CoA <=> Androstenedione + Propanoyl-CoA (R13474, EC 4.1.3.-). Catalysed by 17-hydroxy-3-oxo-4-pregnene-20-carboxyl-CoA lyase: LI99_29620.

This pathway is Steroid degradation - Mycolicibacterium smegmatis INHR1.
KEGG pathway msn00984
Class: Metabolism > Xenobiotics biodegradation and metabolism
